One subsystem of 1263008.0 (lanl/friendlyNets), a genome-scale metabolic model of Firmicutes bacterium CAG:194: 5 reactions and 7 genes.
The model file names no subsystems; reactions are grouped by the subsystem or pathway that their identifiers have in BiGG, VMH, KEGG or MetaCyc, so a group may be only a fragment of its pathway.

- D-Tagatose 6-phosphate + ATP → D-Tagatose 1,6-biphosphate + ADP + H+ in the cytosol. ATP:D-tagatose-6-phosphate 1-phosphotransferase (EC 2.7.1.11, 2.7.1.144, 2.7.1.56), encoded by CCZ28252.1 or CCZ28085.1.
- UDP-glucose ⇌ UDP-galactose in the cytosol. UDPglucose 4-epimerase (EC 5.1.3.2), encoded by CCZ29493.1 or CCZ28266.1.
- UDP-galactose ⇌ UDP-D-galacto-1,4-furanose in the cytosol. UDP-D-galactopyranose furanomutase (EC 5.4.99.9), encoded by CCZ29307.1.
- Sucrose + H2O → D-Glucose + D-Fructose in the cytosol. sucrose glucohydrolase (EC 3.2.1.10, 3.2.1.20, 3.2.1.48), encoded by CCZ28604.1.
- Dulcose + Protein N-pros-phosphohistidine ⇌ Protein histidine + Galactitol 1-phosphate in the cytosol. Protein-N(pai)-phosphohistidine:sugar N(pai)-phosphotransferase (EC 2.7.1.69), encoded by CCZ27759.1 or CCZ27759.1 or CCZ27759.1.

Subsystem: Galactose metabolism